SRR9222184.asm1 (Gibbons-Lab/2021_microbiome_course_data): Carbohydrate Metabolism
Organism: an organism or community that the file does not name
10 reactions and 9 genes.
The model file names no subsystems; reactions are grouped by the subsystem or pathway that their identifiers have in BiGG, VMH, KEGG or MetaCyc, so a group may be only a fragment of its pathway.

reaction | equation | compartment | EC | gene rule | PMID
6-phospho-beta-galactosidase | H2O + Lactose-6-phosphate <-> D-Galactose 6-phosphate + Beta-D-Glucose | cytosol | - | k79_23_2 | -
ATP D-glucose 6-phosphotransferase | ATP + Beta-D-Glucose -> ADP + Beta D glucose 6 phosphate + H+ | cytosol | - | k79_127_50 | -
Arbutin 6-phosphate glucohydrolase | Arbutin 6-phosphate + H2O -> Beta D glucose 6 phosphate + Hydroquinone | cytosol | - | k79_91_7 | -
N-acetyl-D-mannosamine kinase | N-Acetyl-D-mannosamine + ATP -> N-Acetyl-D-mannosamine 6-phosphate + ADP + H+ | cytosol | - | k79_38_16 | -
Aldose 1-epimerase | Alpha D-glucose <-> D-Glucose | cytosol | 5.1.3.3 | k79_12_49 | -
Hexokinase (D-glucose:ATP) | ATP + D-Glucose -> ADP + D-Glucose 6-phosphate + H+ | cytosol | - | k79_127_50 | -
Hexokinase (D-fructose:ATP) | ATP + D-Fructose -> ADP + D-Fructose 6-phosphate + H+ | cytosol | - | k79_42_4 | -
Phosphoglycolate phosphatase | 2-Phosphoglycolate + H2O -> Glycolate + Phosphate | cytosol | - | k79_18_13 | -
Ribokinase reversible | ATP + D-Ribose -> ADP + Alpha-D-Ribose 5-phosphate + H+ | cytosol | - | k79_38_71 | -
Tagatose-6-phosphate kinase | ATP + D-Tagatose 6-phosphate -> ADP + D-Tagatose 1,6-biphosphate + H+ | cytosol | - | k79_23_38 | -